Streptomycin biosynthesis in Clostridium sp. CAG:451
Subsystem of 1262809.0 (lanl/friendlyNets), a genome-scale metabolic model of Clostridium sp. CAG:451. It holds 4 reactions and 4 genes.
The model file names no subsystems; reactions are grouped by the subsystem or pathway that their identifiers have in BiGG, VMH, KEGG or MetaCyc, so a group may be only a fragment of its pathway.

1. dTTP:alpha-D-glucose-1-phosphate thymidylyltransferase, EC 2.7.7.24
   Glucose-1-phosphate + TTP -> PPi + dTDPglucose  (cytosol)
   Genes: CDE73345.1

2. dTDPglucose 4,6-hydro-lyase, EC 4.2.1.46
   dTDPglucose -> H2O + dTDP-4-oxo-6-deoxy-D-glucose  (cytosol)
   Genes: CDE74551.1

3. dTDP-4-dehydro-6-deoxy-D-glucose 3,5-epimerase, EC 5.1.3.13
   dTDP-4-oxo-6-deoxy-D-glucose <-> dTDP-4-oxo-L-rhamnose  (cytosol)
   Genes: CDE73346.1

4. dTDP-6-deoxy-L-mannose:NADP+ 4-oxidoreductase, EC 1.1.1.133
   dTDP-rhamnose + NADP <-> NADPH + H+ + dTDP-4-oxo-L-rhamnose  (cytosol)
   Genes: CDE73347.1